A KEGG organism pathway
Organism: Acinetobacter sp. TTH0-4 (Prokaryotes > Bacteria > other Gammaproteobacteria > Acinetobacter)
Derived from the reference map by orthology, which does not show that the pathway is active here.
Only part of this genome's gene assignments is listed here.

## Genes
* AMQ28_05885: diacylglycerol kinase [K00287; EC 1.5.1.3]
* AMQ28_03915: methionine synthase [K00548; EC 2.1.1.13]
* AMQ28_05880: thymidylate synthase [K00560; EC 2.1.1.45]
* glyA (AMQ28_12950): serine hydroxymethyltransferase [K00600; EC 2.1.2.1]
* AMQ28_12465: 5-formyltetrahydrofolate cyclo-ligase [K01934; EC 6.3.3.2]

Name of this pathway: Folate transport and metabolism - Acinetobacter sp. TTH0-4
KEGG pathway att04981
Class: Organismal Systems > Digestive system
